AGORA2 Escherichia coli O104 H4 str Ec11 9450: Butanoate metabolism
Organism: Escherichia coli O104 H4 str Ec11 9450
9 reactions and 8 genes.

1. (S)-3-Hydroxybutanoyl-coa[c] 3-epimerase, EC 5.1.2.3
   (S)-3-hydroxybutanoyl-CoA(4-) <=> (R)-3-hydroxybutanoyl-CoA(4-)  (cytosol)
   Genes: (MO3_RS10380 or MO3_RS18440) or (MO3_RS10380 or MO3_RS18440)
   MetaNetX MNXR6494

2. Acetyl-CoA:acetoacetyl-CoA transferase, reversible, EC 2.8.3.8
   Acetoacetyl-CoA + Acetate <=> Acetoacetate + Acetyl-CoA  (cytosol)
   Genes: MO3_RS22245 and MO3_RS22245
   MetaNetX MNXR340

3. (R)-3-Hydroxybutanoate:NAD+ oxidoreductase, EC 1.1.1.30
   (R)-3-hydroxybutyrate + NAD+ <=> Acetoacetate + H+ + NADH  (cytosol)
   Genes: MO3_RS16625
   MetaNetX MNXR943

4. Acetyl-CoA:butyrate-CoA transferase, reversible, EC 2.8.3.8
   Acetate + Butanoyl-CoA <=> Acetyl-CoA + Butyrate  (cytosol)
   Genes: MO3_RS22245 and MO3_RS22245
   MetaNetX MNXR980

5. glutaryl-CoA dehydrogenase, EC 1.3.8.6
   FAD + glutaryl-CoA(5-) + H+ => crotonoyl-CoA(4-) + CO2 + FADH2  (cytosol)
   MetaNetX MNXR83034

6. acyl-CoA dehydrogenase (butanoyl-CoA), EC 1.3.8.1
   crotonoyl-CoA(4-) + H+ + NADH <=> Butanoyl-CoA + NAD+  (cytosol)
   Genes: MO3_RS06265
   MetaNetX MNXR410

7. malate decarboxylating oxidoreductase (decarboxylating), EC 1.1.1.83
   D-Malate + NAD+ => CO2 + NADH + Pyruvate  (cytosol)
   Genes: MO3_RS21470 and MO3_RS21470
   MetaNetX MNXR3382

8. succinate-semialdehyde dehydrogenase (NAD), reversible, EC 1.2.1.16, 1.2.1.24
   H2O + NAD+ + Succinic semialdehyde <=> 2 H+ + NADH + Succinate  (cytosol)
   Genes: MO3_RS23280
   MetaNetX MNXR4909

9. succinate-semialdehyde dehydrogenase (NADP), reversible, EC 1.2.1.16
   H2O + NADP+ + Succinic semialdehyde <=> 2 H+ + NADPH + Succinate  (cytosol)
   Genes: MO3_RS17010
   MetaNetX MNXR4910

Genes: MO3_RS10380, MO3_RS18440, MO3_RS22245, MO3_RS06265, MO3_RS16625, MO3_RS21470, MO3_RS23280, MO3_RS17010